organ_specific_metabolic_network_Adipose_Aggregate_fasting (cfoguet/cobrafunctions): Reactions with no subsystem (part 1 of 4)
Organism: an organism or community that the file does not name
832 reactions and 757 genes.

reaction | equation | compartment | EC | gene rule | PMID
2-Hydroxybutyrate:NAD+ Oxidoreductase | 2-Hydroxybutyric acid + NAD <=> 2-Ketobutyric acid + Hydrogen Ion + NADH | cytosol | - | 92483 or 3948 or 55293 or (3945 and 3939) or 3939 or 160287 or 3945 or 3948 | -
Alanine Transaminase | L-Alpha-aminobutyric acid + Oxoglutaric acid <=> 2-Ketobutyric acid + L-Glutamic acid | cytosol | - | - | -
"2-Oxobutanoate Dehydrogenase, Cytosolic" | 2-Ketobutyric acid + Coenzyme A + NAD => Carbon dioxide + NADH + Propionyl-CoA | cytosol | - | - | -
2-Methylcitrate Synthase | Water + Oxalacetic acid + Propionyl-CoA => 2-Methylcitric acid + Coenzyme A + Hydrogen Ion | cytosol | - | - | -
3-Dehydrosphinganine Reductase | 3-Dehydrosphinganine + Hydrogen Ion + NADPH => NADP + Sphinganine | cytosol | - | 2531 | -
Dihydrosphingosine N-Acyltransferase | 0.166 Palmitoleyl CoA + 0.333 Oleoyl-CoA + 0.166 Palmityl-CoA + Sphinganine + 0.166 Stearoyl-CoA + 0.166 Tetradecanoyl-CoA => Coenzyme A + Dihydroceramide + Hydrogen Ion | cytosol | - | - | -
Re2675C2 | Dihydroceramide + Hydrogen Ion + NADPH + Oxygen => N-Acylsphingosine + 2 Water + NADP | cytosol | - | - | -
Sphingomyelin Synthase (Homo Sapiens) | N-Acylsphingosine + Phosphatidylcholine => Diglyceride + Sphingomyelin | cytosol | - | 259230 | -
Choline Phosphotransferase | Citicoline + Diglyceride => Cytidine monophosphate + Hydrogen Ion + Phosphatidylcholine | cytosol | - | 10390 or 56994 | -
Phosphatidylinositol Synthase (Homo Sapiens) | Cytidine-5'-Diphosphate-Diacylglycerol + myo-Inositol <=> Cytidine monophosphate + Hydrogen Ion + 1-Phosphatidyl-1D-Myo-Inositol | cytosol | - | 10423 or 10423 | -
Cytidylate Kinase (CMP) (GTP) | Cytidine monophosphate + Guanosine triphosphate <=> CDP + Guanosine diphosphate | cytosol | - | 26289 or 26289 | -
"Cytidylate Kinase (CMP, UTP)" | Cytidine monophosphate + Uridine triphosphate <=> CDP + Uridine 5'-diphosphate | cytosol | - | 51727 | -
Nucleoside-Diphosphate Kinase (ATP:CDP) | Adenosine triphosphate + CDP <=> ADP + Cytidine triphosphate | cytosol | - | 4833 or 10201 | -
Choline Phosphate Cytididyltransferase | Phosphorylcholine + Cytidine triphosphate + Hydrogen Ion => Citicoline + Pyrophosphate | cytosol | - | 5130 or 9468 | -
CMP Sialic Acid Synthase | N-Acetylneuraminic acid + Cytidine triphosphate => Cytidine monophosphate N-acetylneuraminic acid + Pyrophosphate | cytosol | - | 55907 | -
"Beta-Galactoside Alpha-2, 3-Sialyltransferase" | Cytidine monophosphate N-acetylneuraminic acid + Gd1B => Cytidine monophosphate + Gt1B + Hydrogen Ion | cytosol | - | 6482 or 6484 or 6483 | -
DUTP:Cytidine 5-Phosphotransferase | Cytidine + Deoxyuridine triphosphate <=> Cytidine monophosphate + dUDP + Hydrogen Ion | cytosol | - | 83549 or 7371 | -
Cytidylate Kinase (CMP) | Adenosine triphosphate + Cytidine monophosphate <=> ADP + CDP | cytosol | - | 51727 | -
Ribonucleoside-Diphosphate Reductase (CDP) | CDP + Reduced Thioredoxin => dCDP + Water + Oxidized Thioredoxin | cytosol | - | (6240 and 6241) or 50484 | -
"Cytidylate Kinase (dCMP, dGTP)" | dCMP + dGTP <=> dCDP + dGDP | cytosol | - | 51727 | -
Nucleoside-Diphosphatase (dCDP) | dCDP + Water => dCMP + Hydrogen Ion + Phosphate | cytosol | - | 79077 | -
DCMP Deaminase | dCMP + Water + Hydrogen Ion <=> dUMP + Ammonia | cytosol | - | 1635 | -
Thymidine Kinase | dGTP + Deoxyuridine <=> dGDP + dUMP + Hydrogen Ion | cytosol | - | - | -
Nucleoside-Diphosphate Kinase (ATP:dGDP) | Adenosine triphosphate + dGDP <=> ADP + dGTP | cytosol | - | 4833 or 10201 | -
Adenosine Kinase | Adenosine + dGTP => Adenosine monophosphate + dGDP + Hydrogen Ion | cytosol | - | - | -
3-Hydroxy-L-Tyrosine Carboxy-Lyase | L-Dopa + Hydrogen Ion => Carbon dioxide + Dopamine | cytosol | - | 1644 | -
5-Hydroxy-L-Tryptophan Decarboxy-Lyase | 5-Hydroxy-L-tryptophan + Hydrogen Ion => Carbon dioxide + Serotonin | cytosol | - | 1644 | -
5-Hydroxytryptamine:Oxygen Oxidoreductase (Deaminating) (Flavin-Containing) | Water + Oxygen + Serotonin => 5-Hydroxyindoleacetaldehyde + Hydrogen peroxide + Ammonia | cytosol | - | 4128 or 4129 | -
5-Hydroxyindoleacetaldehyde:NAD+ Oxidoreductase | 5-Hydroxyindoleacetaldehyde + Water + NAD <=> 5-Hydroxyindoleacetic acid + 2 Hydrogen Ion + NADH | cytosol | - | 224 or 217 or 219 or 223 or 501 | -
1-Acylglycerol-3-Phosphate O-Acyltransferase 1 | Lysophosphatidic Acid + 2 Hydrogen Ion + 0.166 Palmitoleyl CoA + 0.333 Oleoyl-CoA + 0.166 Palmityl-CoA + 0.166 Stearoyl-CoA + 0.166 Tetradecanoyl-CoA => Coenzyme A + Phosphatidate | cytosol | - | 10555 or 137964 or 56895 or 56894 or 56894 or 55326 or 10554 or 129642 | -
Phospholipase D | Water + 1-Phosphatidyl-1D-Myo-Inositol <=> Hydrogen Ion + myo-Inositol + Phosphatidate | cytosol | - | 5338 | -
"Aldo-Keto Reductase Family 1, Member C4 (Chlordecone Reductase" | Hydrogen Ion + NADH + 7a-Hydroxy-5b-cholestan-3-one => NAD + "3a,7a-Dihydroxy-5b-cholestane" | cytosol | - | 1109 | -
"3Alpha, 7Alpha-Dihydroxy-5Beta-Cholestane:NADP+ Oxidoreductase (B-Specific)" | NADP + "3a,7a-Dihydroxy-5b-cholestane" <=> Hydrogen Ion + NADPH + 7a-Hydroxy-5b-cholestan-3-one | cytosol | - | 1109 | -
Aspartate Carbamoyltransferase (Reversible) | L-Aspartic acid + Carbamoyl phosphate <=> Ureidosuccinic acid + Hydrogen Ion + Phosphate | cytosol | - | 790 | -
Dihydroorotase | "4,5-Dihydroorotic acid" + Water <=> Ureidosuccinic acid + Hydrogen Ion | cytosol | - | 790 | -
NAD (P)H Biliverdin Reductase | Biliverdin + Hydrogen Ion + NADPH => Bilirubin + NADP | cytosol | - | 645 or 644 | -
Palmitoyl Coenzyme A Desaturase (N-C16:0CoA -> N-C16:1CoA) | Hydrogen Ion + NADH + Oxygen + Palmityl-CoA => 2 Water + Palmitoleyl CoA + NAD | cytosol | - | 6319 | -
Glycerol-3-Phosphate Acyltransferase | Glycerol 3-phosphate + 0.166 Palmitoleyl CoA + 0.333 Oleoyl-CoA + 0.166 Palmityl-CoA + 0.166 Stearoyl-CoA + 0.166 Tetradecanoyl-CoA => Lysophosphatidic Acid + Coenzyme A + 2 Hydrogen Ion | cytosol | - | 57678 or 129642 | -
Fatty Acyl Coenzyme A Desaturase (N-C18:2CoA -> N-C18:3CoA) | Hydrogen Ion + Alpha-Linolenoyl-CoA + NADH + Oxygen => 2 Water + NAD + Stearidonoyl CoA | cytosol | - | 9415 | -
Fatty-Acyl Coenzyme A Elongation (N-C20:4CoA) | 5 Hydrogen Ion + Malonyl-CoA + 4 NADPH + Oxygen + Stearidonoyl CoA => Carbon dioxide + Coenzyme A + Eicosatetranoyl coenzyme A + 3 Water + 4 NADP | cytosol | - | 6785 or 79071 or 60481 or 54898 | -
Fatty Acyl Coenzyme A Desaturase (N-C20:4CoA -> N-C20:5CoA) | Eicosatetranoyl coenzyme A + Hydrogen Ion + NADH + Oxygen => 2 Water + NAD + "(5Z,8Z,11Z,14Z,17Z)-Icosapentaenoyl-CoA" | cytosol | - | 3992 | -
Fatty-Acyl Coenzyme A Elongation (N-C20:5CoA) | 5 Hydrogen Ion + Malonyl-CoA + 4 NADPH + Oxygen + "(5Z,8Z,11Z,14Z,17Z)-Icosapentaenoyl-CoA" => Clupanodonyl CoA + Carbon dioxide + Coenzyme A + 3 Water + 4 NADP | cytosol | - | 6785 or 79071 or 60481 or 54898 | -
Palmitoyl Coenzyme A Hydrolase | Water + Stearidonoyl CoA => Coenzyme A + Hydrogen Ion + Stearidonic acid | cytosol | - | 11332 or 10965 or 570 or 122970 or 641371 or 641372 or 344967 | -
Stearoyl Coenzyme A Desaturase (N-C18:0CoA -> N-C18:1CoA) | Hydrogen Ion + NADH + Oxygen + Stearoyl-CoA => 2 Water + NAD + trans-Octadec-2-enoyl-CoA | cytosol | - | 6319 | -
Carnitine O-Palmitoyltransferase | L-Carnitine + trans-Octadec-2-enoyl-CoA <=> Coenzyme A + Elaidic carnitine | cytosol | - | 1375 or 1375 or 1375 or 126129 or 1374 or 1375 | -
Adipocytes_fasting_DESAT18_8 | Hydrogen Ion + NADH + Oxygen + trans-Octadec-2-enoyl-CoA => 2 Water + "(6Z,9Z)-Octadecadienoyl Coenzyme A" + NAD | cytosol | - | 9415 | -
Carnitine O-Palmitoyltransferase | L-Carnitine + "(6Z,9Z)-Octadecadienoyl Coenzyme A" <=> Coenzyme A + "6Z,9Z-Octadecadienoylcarnitine" | cytosol | - | 1375 or 1375 or 1375 or 126129 or 1374 or 1375 | -
Fatty-Acyl Coenzyme A Elongation (N-C20:4CoA) | Arachidonyl-CoA + 5 Hydrogen Ion + Malonyl-CoA + 4 NADPH + Oxygen => Adrenyl coenzyme A + Carbon dioxide + Coenzyme A + 3 Water + 4 NADP | cytosol | - | 6785 or 79071 or 60481 or 54898 | -
Carnitine O-Palmitoyltransferase | Adrenyl coenzyme A + L-Carnitine <=> Ocosatetraenoylcarnitine + Coenzyme A | cytosol | - | 1375 or 1375 or 1375 or 126129 or 1374 or 1375 | -
Fatty Acyl Coenzyme A Synthase (N-C10:0CoA) | 3 Hydrogen Ion + Malonyl-CoA + 2 NADPH + Octanoyl-CoA => Carbon dioxide + Coenzyme A + Decanoyl-CoA (n-C10:0CoA) + Water + 2 NADP | cytosol | - | 2194 or ((2194 and 79071) and 60481 and 54898) | -
Fatty-Acyl Coenzyme A Synthase (N-C12:0CoA) | Decanoyl-CoA (n-C10:0CoA) + 3 Hydrogen Ion + Malonyl-CoA + 2 NADPH => Carbon dioxide + Coenzyme A + Lauroyl-CoA + Water + 2 NADP | cytosol | - | 2194 or ((2194 and 79071) and 60481 and 54898) | -
Fatty-Acyl Coenzyme A Synthase (N-C14:0CoA) | Lauroyl-CoA + 3 Hydrogen Ion + Malonyl-CoA + 2 NADPH => Carbon dioxide + Coenzyme A + Water + 2 NADP + Tetradecanoyl-CoA | cytosol | - | 2194 or ((2194 and 79071) and 60481 and 54898) | -
Fatty-Acyl Coenzyme A Synthase (N-C16:0CoA) | 3 Hydrogen Ion + Malonyl-CoA + 2 NADPH + Tetradecanoyl-CoA => Carbon dioxide + Coenzyme A + Water + 2 NADP + Palmityl-CoA | cytosol | - | 2194 or ((2194 and 79071) and 60481 and 54898) | -
Production of Palmitoylcarnitine | L-Carnitine + Palmityl-CoA <=> Coenzyme A + L-Palmitoylcarnitine | cytosol | - | 126129 or 1375 or 1374 or 1375 or 1375 | -
Serine C-Palmitoyltransferase | Hydrogen Ion + Palmityl-CoA + L-Serine => 3-Dehydrosphinganine + Carbon dioxide + Coenzyme A | cytosol | - | 10558 and 9517 and 55304 | -
"Steroyl Coenzyme A, Hydrogen-Donor:Oxygen Oxidoreductase Polyunsaturated Fatty Acid Biosynthesis" | 2 Ferrocytochrome B5 + 2 Hydrogen Ion + Oxygen + Palmityl-CoA => 2 Ferricytochrome B5 + 2 Water + Palmitoleyl CoA | cytosol | - | 6319 or 79966 | -
NADH:Ferricytochrome-B5 Oxidoreductase | 2 Ferricytochrome B5 + NADH => 2 Ferrocytochrome B5 + Hydrogen Ion + NAD | cytosol | - | 1727 or 51706 or 51700 | -
"Steroyl Coenzyme A, Hydrogen-Donor:Oxygen Oxidoreductase Polyunsaturated Fatty Acid Biosynthesis" | 2 Ferrocytochrome B5 + 2 Hydrogen Ion + Oxygen + Stearoyl-CoA => 2 Ferricytochrome B5 + 2 Water + Oleoyl-CoA | cytosol | - | 6319 or 79966 | -
RE3224C | Hydrogen Ion + Malonyl-CoA + Oleoyl-CoA => 3-Oxo-11-Cis-Eicosenoyl Coenzyme A + Carbon dioxide + Coenzyme A | cytosol | - | 6785 or 79071 or 60481 or 54898 | -
RE3227C | 3-Oxo-11-Cis-Eicosenoyl Coenzyme A + Hydrogen Ion + NADPH <=> 3(S)-Hydroxy-11-Cis-Eicosenoyl Coenzyme A + NADP | cytosol | - | - | -
RE3228C | 3(S)-Hydroxy-11-Cis-Eicosenoyl Coenzyme A <=> "Trans,Cis-2,11-Eicosadienoyl Coenzyme A" + Water | cytosol | - | - | -
RE3229C | "Trans,Cis-2,11-Eicosadienoyl Coenzyme A" + Hydrogen Ion + NADPH <=> 11Z-Eicosenoyl Coenzyme A + NADP | cytosol | - | - | -
RE3225C | 11Z-Eicosenoyl Coenzyme A + Hydrogen Ion + Malonyl-CoA => 3-Oxo-13Cis-Docosenoyl Coenzyme A + Carbon dioxide + Coenzyme A | cytosol | - | 6785 or 79071 or 60481 or 54898 | -
RE3230C | 3-Oxo-13Cis-Docosenoyl Coenzyme A + Hydrogen Ion + NADPH <=> 3(S)-Hydroxy-13Cis-Docosenoyl Coenzyme A + NADP | cytosol | - | - | -
RE3231C | 3(S)-Hydroxy-13Cis-Docosenoyl Coenzyme A <=> "Trans,Cis-2,13-Docosadienoyl Coenzyme A" + Water | cytosol | - | - | -
RE3232C | "Trans,Cis-2,13-Docosadienoyl Coenzyme A" + Hydrogen Ion + NADPH <=> 13Z-docosenoyl-CoA + NADP | cytosol | - | - | -
RE3226C | 13Z-docosenoyl-CoA + Hydrogen Ion + Malonyl-CoA => 3-Oxo-Cis-15-Tetracosaenoyl Coenzyme A + Carbon dioxide + Coenzyme A | cytosol | - | 6785 or 79071 or 60481 or 54898 | -
RE3234C | 3-Oxo-Cis-15-Tetracosaenoyl Coenzyme A + Hydrogen Ion + NADPH <=> 3(S)-Hydroxy-Cis-15-Tetracosaenoyl Coenzyme A + NADP | cytosol | - | - | -
RE3235C | 3(S)-Hydroxy-Cis-15-Tetracosaenoyl Coenzyme A <=> "Trans,Cis-2,15-Tetracosadienoyl Coenzyme A" + Water | cytosol | - | - | -
RE3236C | "Trans,Cis-2,15-Tetracosadienoyl Coenzyme A" + Hydrogen Ion + NADPH <=> NADP + Nervonyl CoA | cytosol | - | - | -
RE3237C | Water + Nervonyl CoA <=> Coenzyme A + Hydrogen Ion + Nervonic acid | cytosol | - | - | -
GDP-L-Fucose Synthase | GDP-4-Dehydro-6-deoxy-D-mannose + Hydrogen Ion + NADPH => GDP-L-fucose + NADP | cytosol | - | 7264 | -
Glutamate Formimidoyltransferase | Formiminoglutamic acid + Hydrogen Ion + Tetrahydrofolic acid => 5-Formiminotetrahydrofolic acid + L-Glutamic acid | cytosol | - | 10841 or 10841 | -
Formiminotetrahydrofolate Cyclodeaminase (Ec 4.3.1.4) | 5-Formiminotetrahydrofolic acid + 2 Hydrogen Ion <=> "5,10-Methenyltetrahydrofolic acid" + Ammonia | cytosol | - | 10841 or 10841 | -
Methenyltetrahydrofolate Cyclohydrolase | Water + "5,10-Methenyltetrahydrofolic acid" <=> 10-Formyltetrahydrofolate + Hydrogen Ion | cytosol | - | 25902 or 10797 | -
Formyltetrahydrofolate Dehydrogenase | 10-Formyltetrahydrofolate + Water + NADP => Carbon dioxide + Hydrogen Ion + NADPH + Tetrahydrofolic acid | cytosol | - | 10840 or 160428 | -
Glutathione Oxidoreductase | Oxidized glutathione + Hydrogen Ion + NADPH => 2 Glutathione + NADP | cytosol | - | 2936 | -
Glutathione Peroxidase | 2 Glutathione + Hydrogen peroxide => Oxidized glutathione + 2 Water | cytosol | - | 7001 or 5052 or 2877 or 2876 or 5052 or 2876 or 5052 or 7001 or 2879 or 7001 | -
S- (Hydroxymethyl)Glutathione Synthase | Formaldehyde + Glutathione <=> S-(Hydroxymethyl)glutathione | cytosol | - | - | -
S- (Hydroxymethyl)Glutathione Dehydrogenase | S-(Hydroxymethyl)glutathione + NAD <=> S-Formylglutathione + Hydrogen Ion + NADH | cytosol | - | 128 | -
Histidine Decarboxylase | Hydrogen Ion + L-Histidine => Carbon dioxide + Histamine | cytosol | - | 1644 or 3067 | -
S-Adenosyl-L-Methionine:Histamine N-Tele-Methyltransferase | S-Adenosylmethionine + Histamine => S-Adenosylhomocysteine + Hydrogen Ion + 1-Methylhistamine | cytosol | - | 3176 | -
S-Adenosyl-L-Methionine:Ethanolamine-Phosphate N-Methyltransferase | S-Adenosylmethionine + O-Phosphoethanolamine <=> N-Methylethanolaminium Phosphate + S-Adenosylhomocysteine + Hydrogen Ion | cytosol | - | - | -
S-Adenosyl-L-Methionine:Methylethanolamine Phosphate N-Methyltransferase | N-Methylethanolaminium Phosphate + S-Adenosylmethionine <=> Phosphodimethylethanolamine + S-Adenosylhomocysteine + 2 Hydrogen Ion | cytosol | - | - | -
S-Adenosyl-L-Methionine:Phosphodimethylethanolamine N-Methyltransferase | Phosphodimethylethanolamine + S-Adenosylmethionine <=> S-Adenosylhomocysteine + Phosphorylcholine | cytosol | - | - | -
Adenosylhomocysteinase | S-Adenosylhomocysteine + Water <=> Adenosine + Homocysteine | cytosol | - | - | -
Purine-Nucleoside Phosphorylase (Adenosine) | Adenosine + Phosphate <=> Adenine + Ribose 1-phosphate | cytosol | - | 4860 | -
Adenine Phosphoribosyltransferase | Adenine + Phosphoribosyl pyrophosphate => Adenosine monophosphate + Pyrophosphate | cytosol | - | 353 | -
Phosphopentomutase | Ribose 1-phosphate <=> D-Ribose 5-phosphate | cytosol | - | 5236 or 55276 | -
Phosphoribosylpyrophosphate Synthetase | Adenosine triphosphate + D-Ribose 5-phosphate => Adenosine monophosphate + Hydrogen Ion + Phosphoribosyl pyrophosphate | cytosol | - | 221823 or 5631 or 221823 or 5634 | -
Heme Oxygenase 1 | 5 Hydrogen Ion + 3 NADPH + 3 Oxygen + Heme => Biliverdin + Carbon monoxide + Fe2+ + 3 Water + 3 NADP | cytosol | - | 3162 or 3163 | -
Ferroxidase | 4 Fe2+ + 4 Hydrogen Ion + Oxygen => 4 Fe3+ + 2 Water | cytosol | - | 9843 | -
Nicotinamide-Nucleotide Adenylyltransferase | Adenosine triphosphate + Hydrogen Ion + Nicotinamide ribotide <=> NAD + Pyrophosphate | cytosol | - | 349565 or 23057 or 23057 | -
Phosphoethanolamine Cytidyltransferase | Cytidine triphosphate + O-Phosphoethanolamine + Hydrogen Ion => CDP-Ethanolamine + Pyrophosphate | cytosol | - | 5833 | -
Ethanolamine Phosphotransferase | CDP-Ethanolamine + Diglyceride => Cytidine monophosphate + Hydrogen Ion + Phosphatidylethanolamine | cytosol | - | 10390 | -
"Cytidylate Kinase (CMP, dCTP)" | Cytidine monophosphate + dCTP <=> CDP + dCDP | cytosol | - | 51727 | -
Cytidylate Kinase (dCMP) | Cytidine triphosphate + dCMP <=> CDP + dCDP | cytosol | - | 51727 | -
Nucleoside-Diphosphate Kinase (ATP:dCDP) | Adenosine triphosphate + dCDP <=> ADP + dCTP | cytosol | - | 4833 | -
2-Deoxyadenosine 5-Diphosphate:Oxidized-Thioredoxin 2-Oxidoreductase | dCTP + Water + Oxidized Thioredoxin <=> Cytidine triphosphate + Reduced Thioredoxin | cytosol | - | 50484 and 6240 and 6241 | -
Biomass maintenance reaction without replication precursors | 0.0288 Eicosenoic acid + 0.0064 Adrenic acid + 0.02142 L-Alanine + 0.0064 Arachidic acid + 0.0128 Arachidonic acid + 0.01019 L-Arginine + 0.01146 L-Asparagine + 0.01146 L-Aspartic acid + 1.0641 Adenosine triphosphate + 0.2784 Cholesterol + 9e-06 Cardiolipin + 0.0064 Docosapentaenoic acid + 0.0064 Docosahexaenoic acid + 2.3e-05 Cytidine triphosphate + 0.004265 L-Cysteine + 0.024 Dodecanoic acid + 0.0096 "8,11,14-Eicosatrienoic acid" + 0.0032 Erucic acid + 0.0096 Eicosadienoic acid + 1.3248 Elaidic acid + 0.01407 L-Glutamine + 0.01407 L-Glutamic acid + 0.03261 Glycine + 2.6e-05 Guanosine triphosphate + 0.8183 Water + 0.7776 Palmitic acid + 0.112 Palmitoleic acid + 0.004687 L-Histidine + 0.01047 L-Isoleucine + 0.02076 L-Leucine + 0.5088 Linoleic acid + 0.016 Alpha-Linolenic acid + 0.01359 L-Lysine + 0.003172 L-Methionine + 0.2048 Stearic acid + 2e-06 1-Phosphatidyl-1D-Myo-Inositol + 0.000119 Phosphatidylcholine + 5.9e-05 Phosphatidylethanolamine + 0.009515 L-Phenylalanine + 0.01628 L-Proline + 2e-06 Phosphatidylserine + 0.0096 Pentadecanoic acid + 0.01353 L-Serine + 1.2e-05 Sphingomyelin + 0.000815 Triglyceride + 0.01167 L-Threonine + 0.001349 L-Tryptophan + 0.1184 Myristic acid + 0.0064 9E-Tetradecenoic Acid (N-C14:1) + 0.006359 L-Tyrosine + 1.4e-05 Uridine triphosphate + 0.01492 L-Valine => 1.0641 ADP + 1.0641 Hydrogen Ion + 1.0641 Phosphate + 0.000891 Pyrophosphate | cytosol | - | - | -
"Retinol Dehydrogenase (11-Cis, NADH)" | NAD + 11-cis-Retinol <=> Hydrogen Ion + NADH + 11-cis-Retinaldehyde | cytosol | - | 5959 | -
Sulfate Adenylyltransferase | Adenosine triphosphate + Hydrogen Ion + Sulfate => Adenosine phosphosulfate + Pyrophosphate | cytosol | - | 9060 or 9061 | -
Adenylyl-Sulfate Kinase | Adenosine phosphosulfate + Adenosine triphosphate => ADP + Hydrogen Ion + Phosphoadenosine phosphosulfate | cytosol | - | 9060 or 9061 | -
Sepiapterin Reductase | Dyspropterin + 2 Hydrogen Ion + 2 NADPH => 2 NADP + Tetrahydrobiopterin | cytosol | - | 6697 | -
Tyrosine 3-Monooxygenase | Oxygen + Tetrahydrobiopterin + L-Tyrosine => L-Dopa + 4a-Hydroxytetrahydrobiopterin | cytosol | - | 7054 or 7054 or 7054 | -
4A-Hydroxytetrahydrobiopterin Dehydratase | 4a-Hydroxytetrahydrobiopterin <=> Dihydrobiopterin + Water | cytosol | - | - | -
"L-Phenylalanine, Tetrahydrobiopterin:Oxygen Oxidoreductase (4-Hydroxylating) Phenylalanine, Tyrosine And Tryptophan Biosynthesis" | Oxygen + L-Phenylalanine + Tetrahydrobiopterin => 4a-Carbinolamine tetrahydrobiopterin + Water + L-Tyrosine | cytosol | - | 5053 | -
"6, 7-Dihydropteridine Reductase" | 4a-Carbinolamine tetrahydrobiopterin + Hydrogen Ion + NADH => NAD + Tetrahydrobiopterin | cytosol | - | - | -
"L-Tryptophan, Tetrahydrobiopterin:Oxygen Oxidoreductase (5-Hydroxylating)" | Oxygen + Tetrahydrobiopterin + L-Tryptophan => 5-Hydroxy-L-tryptophan + 4a-Carbinolamine tetrahydrobiopterin + Water | cytosol | - | 7166 or 121278 | -
"L-Tryptophan, Tetrahydrobiopterin:Oxygen Oxidoreductase (5-Hydroxylating)" | Oxygen + Tetrahydrobiopterin + L-Tryptophan => 5-Hydroxy-L-tryptophan + 4a-Hydroxytetrahydrobiopterin | cytosol | - | 7166 or 121278 | -
Tyrosine Transaminase | Oxoglutaric acid + L-Tyrosine <=> 4-Hydroxyphenylpyruvic acid + L-Glutamic acid | cytosol | - | 6898 or 2806 | -
4-Hydroxyphenylpyruvate:Oxygen Oxidoreductase | 4-Hydroxyphenylpyruvic acid + Oxygen => Carbon dioxide + Homogentisic acid | cytosol | - | 3242 | -
"Homogentisate:Oxygen 1, 2-Oxidoreductase (Decyclizing)" | Homogentisic acid + Oxygen => Maleylacetoacetic acid + Hydrogen Ion | cytosol | - | 3081 | -
Maleylacetoacetate Isomerase | Maleylacetoacetic acid => 4-Fumarylacetoacetic acid | cytosol | - | 2954 or 2954 or 2954 | -
Fumarylacetoacetase | 4-Fumarylacetoacetic acid + Water => Acetoacetic acid + Fumaric acid + Hydrogen Ion | cytosol | - | 2184 | -
Fumarase | Fumaric acid + Water <=> L-Malic acid | cytosol | - | 2184 | -
Malate Dehydrogenase | L-Malic acid + NAD <=> Hydrogen Ion + NADH + Oxalacetic acid | cytosol | - | 4191 or 4190 | -
Thioredoxin Reductase (NADPH) | Hydrogen Ion + NADPH + Oxidized Thioredoxin => NADP + Reduced Thioredoxin | cytosol | - | 7296 or 7296 or 7296 or 7296 | -
2-Deoxyadenosine 5-Diphosphate:Oxidized-Thioredoxin 2-Oxidoreductase | Deoxyuridine triphosphate + Water + Oxidized Thioredoxin <=> Reduced Thioredoxin + Uridine triphosphate | cytosol | - | 50484 and 6240 and 6241 | -
Ribonucleoside-Diphosphate Reductase (ADP) | ADP + Reduced Thioredoxin => dADP + Water + Oxidized Thioredoxin | cytosol | - | (6240 and 6241) or 50484 | -
Nucleoside-Diphosphate Kinase (ATP:dADP) | Adenosine triphosphate + dADP <=> ADP + Deoxyadenosine triphosphate | cytosol | - | 4833 or 10201 | -
Hexokinase | Deoxyadenosine triphosphate + D-Glucose => dADP + Glucose 6-phosphate + Hydrogen Ion | cytosol | - | 2645 or 3098 or 3099 or 3101 | -
Myo-Inositol-1-Phosphate Synthase | Glucose 6-phosphate => Inositol phosphate | cytosol | - | 51477 | -
Myo-Inositol 1-Phosphatase | Water + Inositol phosphate => myo-Inositol + Phosphate | cytosol | - | 3612 or 3613 or 8776 or 8898 | -
Glucose 6-Phosphate Dehydrogenase | 3 Glucose 6-phosphate + 3 NADP => 3 6-Phosphonoglucono-D-lactone + 3 Hydrogen Ion + 3 NADPH | cytosol | - | 2539 | -
Glucose 6-Phosphate Dehydrogenase | Glucose 6-phosphate + NADP <=> 6-Phosphonoglucono-D-lactone + Hydrogen Ion + NADPH | cytosol | - | 9563 or 2539 | -
6-Phosphogluconolactonase | 6-Phosphonoglucono-D-lactone + Water => 6-Phosphogluconic acid + Hydrogen Ion | cytosol | - | 9563 | -
Phosphogluconate Dehydrogenase | 6-Phosphogluconic acid + NADP => Carbon dioxide + NADPH + D-Ribulose 5-phosphate | cytosol | - | 5226 | -
Ribulose 5-Phosphate 3-Epimerase | 2 D-Ribulose 5-phosphate <=> 2 Xylulose 5-phosphate | cytosol | - | 6120 or 6120 | -
Ribulose 5-Phosphate 3-Epimerase | D-Ribulose 5-phosphate <=> Xylulose 5-phosphate | cytosol | - | 6120 or 6120 | -
Transketolase | D-Ribose 5-phosphate + Xylulose 5-phosphate <=> Glyceraldehyde 3-Phosphate + D-Sedoheptulose 7-phosphate | cytosol | - | 7086 or 84076 or 8277 | -
Fructose-Bisphosphate Aldolase | "Fructose 1,6-bisphosphate" <=> Dihydroxyacetone phosphate + Glyceraldehyde 3-Phosphate | cytosol | - | 226 or 229 or 226 or 230 or 226 | -
"Sedoheptulose 1, 7-Bisphosphate D-Glyceraldehyde-3-Phosphate-Lyase Carbon Fixation" | "Sedoheptulose 1,7-bisphosphate" <=> Dihydroxyacetone phosphate + D-Erythrose 4-phosphate | cytosol | - | 230 or 229 or 226 | -
Glycerol-3-Phosphate Dehydrogenase (NAD) | Glycerol 3-phosphate + NAD <=> Dihydroxyacetone phosphate + Hydrogen Ion + NADH | cytosol | - | 2819 | -
Triose-Phosphate Isomerase | Dihydroxyacetone phosphate <=> Glyceraldehyde 3-Phosphate | cytosol | - | 7167 or 286016 | -
Glyceraldehyde-3-Phosphate Dehydrogenase | Glyceraldehyde 3-Phosphate + NAD + Phosphate <=> "Glyceric acid 1,3-biphosphate" + Hydrogen Ion + NADH | cytosol | - | 2597 or 26330 | -
Phosphoglycerate Kinase | (2R)-2-Hydroxy-3-(phosphonatooxy)propanoate + Adenosine triphosphate <=> "Glyceric acid 1,3-biphosphate" + ADP | cytosol | - | 5230 or 375056 or 5232 | -
Acylphosphatase | "Glyceric acid 1,3-biphosphate" + Water => (2R)-2-Hydroxy-3-(phosphonatooxy)propanoate + Hydrogen Ion + Phosphate | cytosol | - | 112611 or 98 or 97 or 97 | -
Phosphoglycerate Dehydrogenase | (2R)-2-Hydroxy-3-(phosphonatooxy)propanoate + NAD => Phosphohydroxypyruvic acid + Hydrogen Ion + NADH | cytosol | - | 26227 | -
Phosphoserine Transaminase | Phosphohydroxypyruvic acid + L-Glutamic acid => Oxoglutaric acid + Phosphoserine | cytosol | - | 29968 or 29968 | -
Aspartate Transaminase | Oxoglutaric acid + L-Aspartic acid <=> L-Glutamic acid + Oxalacetic acid | cytosol | - | 2806 | -
Glutamine Synthetase | Adenosine triphosphate + L-Glutamic acid + Ammonia => ADP + L-Glutamine + Hydrogen Ion + Phosphate | cytosol | - | 6510 | -
Asparagine Synthase (Glutamine-Hydrolysing) | L-Aspartic acid + Adenosine triphosphate + L-Glutamine + Water => Adenosine monophosphate + L-Asparagine + L-Glutamic acid + Hydrogen Ion + Pyrophosphate | cytosol | - | 440 or 440 or 440 | -
Aspartoacylase | N-Acetyl-L-Asparagine + Water <=> Acetic acid + L-Asparagine | cytosol | - | 91703 | -
Acetyl Coenzyme A Synthetase | Acetic acid + Adenosine triphosphate + Coenzyme A => Acetyl-CoA + Adenosine monophosphate + Pyrophosphate | cytosol | - | 55902 or 65985 or 55902 | -
N-Acetylglucosamine-6-Phosphate Synthase | Acetyl-CoA + Glucosamine 6-phosphate => N-Acetyl-D-Glucosamine 6-Phosphate + Coenzyme A + Hydrogen Ion | cytosol | - | 64841 | -
Phosphoacetylglucosamine Mutase | N-Acetyl-D-Glucosamine 6-Phosphate <=> N-Acetyl-glucosamine 1-phosphate | cytosol | - | 5238 | -
UDP-N-Acetylglucosamine Diphosphorylase | N-Acetyl-glucosamine 1-phosphate + Hydrogen Ion + Uridine triphosphate => Pyrophosphate + Uridine diphosphate-N-acetylglucosamine | cytosol | - | 6675 or 91373 | -
NADH:Guanosine-5-Phosphate Oxidoreductase (Deaminating) | Inosinic acid + NADP + Ammonia <=> Guanosine monophosphate + 2 Hydrogen Ion + NADPH | cytosol | - | 51292 or 2766 | -
Guanylate Kinase (GMP:ATP) | Adenosine triphosphate + Guanosine monophosphate <=> ADP + Guanosine diphosphate | cytosol | - | 2987 | -
Adentylate Kinase (GTP) | Adenosine monophosphate + Guanosine triphosphate <=> ADP + Guanosine diphosphate | cytosol | - | 26289 or 26289 | -
Mannose-1-Phosphate Guanylyltransferase (GDP) | Guanosine diphosphate + Hydrogen Ion + D-Mannose 1-phosphate => Guanosine diphosphate mannose + Phosphate | cytosol | - | 29926 or 29926 or 29925 or 29925 | -
GDP-D-Mannose Dehydratase | Guanosine diphosphate mannose => GDP-4-Dehydro-6-deoxy-D-mannose + Water | cytosol | - | 2762 | -
"GDP-L-Fucose:NADP+ 4-Oxidoreductase (3, 5-Epimerizing)" | GDP-4-Dehydro-6-deoxy-D-mannose + Hydrogen Ion + NADH => GDP-L-fucose + NAD | cytosol | - | 7264 | -
Nucleoside-Diphosphate Kinase (ATP:GDP) | Adenosine triphosphate + Guanosine diphosphate <=> ADP + Guanosine triphosphate | cytosol | - | 4832 or (4831 and 4830) or 10201 or 29922 or 29922 or (4831 and 4830) | -
Guanylate Cyclase | Guanosine triphosphate => Cyclic GMP + Pyrophosphate | cytosol | - | (2977 and 2983) or 4882 or (2982 and 2974) or 2986 or 4882 or 2984 or 4881 or (2977 and 2974) or 3000 or (2982 and 2983) | -
"3', 5'-Cyclic-Nucleotide Phosphodiesterase" | Cyclic GMP + Water => Guanosine monophosphate + Hydrogen Ion | cytosol | - | 5139 or 5146 or 5152 or 50940 or 5152 or 5136 or 5152 or 5152 or 8654 or 10846 or 5152 or (5145 and 5158 and 5149) or 5140 or 5152 or 5152 or 5137 or 5136 or 5138 or 5152 or 5153 or 51520 or 5152 or 5152 or 8654 or 5152 or 5152 or 5152 or 5152 or 5140 or 8654 or 5152 or (5145 and 5146 and 5158 and 5147 and 5148) or 5152 | -
Palmitoyl Coenzyme A:L-Carnitine O-Palmitoyltransferase | L-Carnitine + Hydrogen Ion + Malonyl-CoA <=> Malonylcarnitine + Coenzyme A | cytosol | - | 1374 and 1376 | -
(R)-Mevalonate:NADP+ Oxidoreductase (Coa Acylating) | Coenzyme A + Mevalonic acid + 2 NADP <=> 2 Hydrogen Ion + 3-Hydroxy-3-methylglutaryl-CoA + 2 NADPH | cytosol | - | 3156 | -
Palmitoyl Coenzyme A Hydrolase | Water + Stearoyl-CoA <=> Coenzyme A + Hydrogen Ion + Stearic acid | cytosol | - | 641372 or 641371 or 570 | -
RE0565C | Hydrogen Ion + Malonyl-CoA + Stearoyl-CoA => 3-Oxoeicosanoyl Coenzyme A + Carbon dioxide + Coenzyme A | cytosol | - | 6785 or 79071 or 60481 or 54898 | -
RE0566C | 3-Oxoeicosanoyl Coenzyme A + Hydrogen Ion + NADPH <=> 3-Hydroxyeicosanoyl Coenzyme A + NADP | cytosol | - | - | -
RE0567C | 3-Hydroxyeicosanoyl Coenzyme A <=> (2E)-Eicosenoyl Coenzyme A + Water | cytosol | - | - | -
RE0568C | (2E)-Eicosenoyl Coenzyme A + Hydrogen Ion + NADPH <=> Eicosanoyl-CoA + NADP | cytosol | - | 9045 | -
Palmitoyl Coenzyme A Hydrolase | Eicosanoyl-CoA + Water <=> Arachidic acid + Coenzyme A + Hydrogen Ion | cytosol | - | 641372 or 641371 or 570 | -
Fatty-Acid- Coenzyme A Ligase | Arachidic acid + Adenosine triphosphate + Coenzyme A => Adenosine monophosphate + Eicosanoyl-CoA + Pyrophosphate | cytosol | - | 2180 | -
Palmitoyl Coenzyme A Hydrolase | Docosanoyl-CoA + Water <=> Coenzyme A + Behenic acid + Hydrogen Ion | cytosol | - | 641372 or 641371 or 570 | -
Activation of Docosanoic Acid for Transport | Adenosine triphosphate + Coenzyme A + Behenic acid => Adenosine monophosphate + Docosanoyl-CoA + Pyrophosphate | cytosol | - | 23205 or 81616 | -
Palmitoyl Coenzyme A Hydrolase | Water + Tetracosanoyl-CoA <=> Coenzyme A + Hydrogen Ion + Tetracosanoic acid | cytosol | - | 641372 or 641371 or 570 | -
RE1303C | Hydrogen Ion + NADPH + Oxygen + Vitamin D3 => Calcidiol + Water + NADP | cytosol | - | - | -
Aromatic-L-Amino-Acid Decarboxylase | Salsolinol 1-carboxylate <=> "1,2-Dehydrosalsolinol" + Carbon dioxide + 2 Hydrogen Ion | cytosol | - | - | -
Palmitoyl Coenzyme A Hydrolase | Water + Propionyl-CoA <=> Coenzyme A + Hydrogen Ion + Propionic acid | cytosol | - | 641372 or 641371 or 570 | -
Prostaglandin-F Synthase | NADP + Prostaglandin F2a <=> Hydrogen Ion + NADPH + Prostaglandin H2 | cytosol | - | - | -
RE3238C | 11Z-Eicosenoyl Coenzyme A + Water <=> Eicosenoic acid + Coenzyme A + Hydrogen Ion | cytosol | - | - | -
RE3239C | 13Z-docosenoyl-CoA + Water <=> Coenzyme A + Erucic acid + Hydrogen Ion | cytosol | - | - | -
RE3245C | Water + Oleoyl-CoA <=> Coenzyme A + Hydrogen Ion + Oleic acid | cytosol | - | - | -
Carbonyl Reductase (NADPH) | "10,11-Dihydro-12-Oxo-Ltb4" + Hydrogen Ion + NADPH <=> "10,11-Dihydro-Leukotriene B4" + NADP | cytosol | - | 874 or 873 | -
RE3431C | "10,11-Dihydro-Leukotriene B4" <=> "10,11-Dihydro-12-Epi-Leukotriene B4" | cytosol | - | - | -
Carbonyl Reductase (NADPH) | "10,11-Dihydro-12-Epi-Leukotriene B4" + NADP <=> "10,11-Dihydro-12-Oxo-Ltb4" + Hydrogen Ion + NADPH | cytosol | - | 10901 or 873 or 874 | -
"5, 10-Methylenetetrahydrofolatereductase (NADPH)" | 2 Hydrogen Ion + "5,10-Methylene-THF" + NADPH => 5-Methyltetrahydrofolic acid + NADP | cytosol | - | 4524 | -
Methionine Synthase | 5-Methyltetrahydrofolic acid + Homocysteine => Hydrogen Ion + L-Methionine + Tetrahydrofolic acid | cytosol | - | 4548 | -
Pyrroline-5-Carboxylate Reductase | 1-Pyrroline-5-Carboxylate + 2 Hydrogen Ion + NADPH => NADP + L-Proline | cytosol | - | 5831 or 5831 | -
Hydrolysis of Glycylproline | Water + L-Prolinylglycine <=> Glycine + L-Proline | cytosol | - | 5184 | -
Glycine N-Methyltransferase | S-Adenosylmethionine + Glycine => S-Adenosylhomocysteine + Hydrogen Ion + Sarcosine | cytosol | - | 27232 | -
Desaturation of Myristic Acid to 9-Tetradecenoic Acid | Hydrogen Ion + NADH + Oxygen + Tetradecanoyl-CoA => 2 Water + NAD + Tetradecenoyl Coenzyme A (N-C14:1) | cytosol | - | 9415 | -
Hydrolysis of Fatty Acyl Coenzyme A (14:1) | Water + Tetradecenoyl Coenzyme A (N-C14:1) => Coenzyme A + Hydrogen Ion + 9E-Tetradecenoic Acid (N-C14:1) | cytosol | - | 641371 | -
"Acylcoa Hydrolase, Cytosolic" | Water + Hexanoyl-CoA <=> Coenzyme A + Hydrogen Ion + Hexanoate (N-C6:0) | cytosol | - | - | -
Psdm_Hsc | Hydrogen Ion + Phosphatidylserine => Carbon dioxide + Phosphatidylethanolamine | cytosol | - | - | -
Phosphatidylserine Synthase Homo Sapiens | Phosphatidylethanolamine + L-Serine <=> Ethanolamine + Phosphatidylserine | cytosol | - | 81490 | -
Ethanolamine Ammonia-Lyase (Acetaldehyde-Forming) | Ethanolamine => Acetaldehyde + Ammonia | cytosol | - | - | -
"Aldehyde Dehydrogenase (Acetaldehyde, NAD)" | Acetaldehyde + Water + NAD => Acetic acid + 2 Hydrogen Ion + NADH | cytosol | - | 219 or 217 | -
Hydrolysis of Acetyl-Lysine | Acetyl-L-Lysine + Water <=> Acetic acid + L-Lysine | cytosol | - | - | -
Fas180 | 3 Hydrogen Ion + Palmitic acid + Malonyl-CoA + 2 NADPH => Carbon dioxide + Coenzyme A + Water + 2 NADP + Stearic acid | cytosol | - | 2194 or ((2194 and 79071) and 60481 and 54898) | -
R Group Phosphotase 1 | Adenosine triphosphate + Coenzyme A + 0.166 Palmitic acid + 0.166 Palmitoleic acid + 0.166 Stearic acid + 0.333 Oleic acid + 0.166 Myristic acid => Adenosine monophosphate + 0.166 Palmitoleyl CoA + 0.333 Oleoyl-CoA + 0.166 Palmityl-CoA + Pyrophosphate + 0.166 Stearoyl-CoA + 0.166 Tetradecanoyl-CoA | cytosol | - | - | -
Adipocytes_fasting_DESAT18_6 | Hydrogen Ion + NADH + Oxygen + Oleoyl-CoA => 2 Water + "(6Z,9Z)-Octadecadienoyl Coenzyme A" + NAD | cytosol | - | 9415 | -
Adipocytes_fasting_FAS180COA | 3 Hydrogen Ion + Malonyl-CoA + 2 NADPH + Palmityl-CoA => Carbon dioxide + Coenzyme A + Water + 2 NADP + Stearoyl-CoA | cytosol | - | 2194 or ((2194 and 79071) and 60481 and 54898) | -
Production of Stearoylcarnitine | L-Carnitine + Stearoyl-CoA <=> Coenzyme A + O-Octadecanoyl-R-Carnitine | cytosol | - | 1375 or 1375 or 126129 or 1375 or 1374 or 1375 | -
Adipocytes_fasting_DESAT18_3 | Hydrogen Ion + NADH + Oxygen + Stearoyl-CoA => 2 Water + NAD + Oleoyl-CoA | cytosol | - | 6319 | -
Adipocytes_fasting_DESAT18_4 | Hydrogen Ion + NADH + Oxygen + Stearoyl-CoA => 2 Water + NAD + 11-Octadecenoyl Coenzyme A | cytosol | - | 6319 | -
Fatty Acyl Coenzyme A Desaturase (N-C18:1CoA -> N-C18:2CoA) | Hydrogen Ion + NADH + Oxygen + 11-Octadecenoyl Coenzyme A => 2 Water + "(6Z,9Z)-Octadecadienoyl Coenzyme A" + NAD | cytosol | - | 9415 | -
Production of Myristoylcarnitine | L-Carnitine + Tetradecanoyl-CoA <=> Coenzyme A + Tetradecenoylcarnitine | cytosol | - | 1374 or 1375 or 126129 | -
Carnitine O-Palmitoyltransferase | Tetradecanoylcarnitine + Coenzyme A <=> L-Carnitine + Tetradecanoyl-CoA | cytosol | - | 1374 or 126129 or 1375 | -
Carnitine C22:6 Transferase | Cervonyl Coenzyme A + L-Carnitine <=> Docosahexaenoylcarnitine + Coenzyme A | cytosol | - | 126129 or 1375 or 1374 or 1375 or 1375 or 1375 | -
Carnitine O-Acetyltransferase | Acetyl-CoA + L-Carnitine <=> L-Acetylcarnitine + Coenzyme A | cytosol | - | 1384 | -
Carnitine O-Palmitoyltransferase | L-Carnitine + Linoleoyl-CoA <=> Coenzyme A + Linoleyl carnitine | cytosol | - | 1375 or 1375 or 1375 or 126129 or 1374 or 1375 | -
Carnitine O-Palmitoyltransferase | L-Carnitine + Alpha-Linolenoyl-CoA <=> Coenzyme A + Alpha-linolenyl carnitine | cytosol | - | 1375 or 1375 or 1375 or 126129 or 1374 or 1375 | -
Production of Dodecanoylcarnitine | L-Carnitine + Lauroyl-CoA <=> Coenzyme A + Lauroyl Carnitine | cytosol | - | 1374 or 1375 or 126129 | -
Production of Propionylcarnitine | L-Carnitine + Propionyl-CoA <=> Coenzyme A + Propionylcarnitine | cytosol | - | 1374 or 1375 or 126129 | -
Production of Butyrylcarnitine | Butyryl-CoA + L-Carnitine <=> Butyrylcarnitine + Coenzyme A | cytosol | - | 1374 or 1375 or 126129 | -
Carnitine O-Palmitoyltransferase | Octadecatrienoylcarnitine + Coenzyme A <=> L-Carnitine + Alpha-Linolenoyl-CoA | cytosol | - | 1374 or 126129 or 1375 | -
Carnitine Fatty-Acyl Transferase | L-Carnitine + Heptadecanoyl Coenzyme A <=> Coenzyme A + Heptadecanoyl carnitine | cytosol | - | 1375 or 1375 or 1374 or 126129 or 1375 | -
Carnitine Fatty-Acyl Transferase | L-Carnitine + Pentadecanoyl Coenzyme A <=> Coenzyme A + Pentadecanoylcarnitine | cytosol | - | 1375 or 1375 or 1375 or 1374 or 126129 or 1375 | -
Production of Decanoylcarnitine | L-Carnitine + Decanoyl-CoA (n-C10:0CoA) <=> Decanoylcarnitine + Coenzyme A | cytosol | - | 1374 or 1375 or 126129 | -
Production of Octanoylcarnitine | L-Carnitine + Octanoyl-CoA <=> L-Octanoylcarnitine + Coenzyme A | cytosol | - | 1374 or 1375 or 126129 | -
Production of Tiglylcarnitine | Tiglyl-CoA + L-Carnitine <=> Tiglyl Carnitine + Coenzyme A | cytosol | - | 1374 or 1375 or 126129 | -
Palmitoyl Coenzyme A Hydrolase | Water + Alpha-Linolenoyl-CoA => Coenzyme A + Hydrogen Ion + Alpha-Linolenic acid | cytosol | - | 11332 or 10965 or 570 or 122970 or 641371 or 641372 or 344967 | -
Coproporphyrinogen Oxidase (O2 Required) | Coproporphyrinogen III + 2 Hydrogen Ion + Oxygen => 2 Carbon dioxide + 2 Water + Protoporphyrinogen IX | cytosol | - | 1371 | -
Protoporphyrinogen Oxidase (Aerobic) | 1.5 Oxygen + Protoporphyrinogen IX => 3 Water + Protoporphyrin IX | cytosol | - | - | -
Dihydrofolate Reductase | Dihydrofolic acid + Hydrogen Ion + NADPH => NADP + Tetrahydrofolic acid | cytosol | - | 1719 | -